Glycerophospholipid metabolism in Staphylococcus aureus subsp aureus M013 (part 1 of 2)
Subsystem of AGORA2 Staphylococcus aureus subsp aureus M013, a genome-scale metabolic model of Staphylococcus aureus subsp aureus M013, version 2.01. It holds 161 reactions and 23 genes.

- 14-methyl-hexa-decanoyl-ACP + CoA ⇌ acyl carrier protein + fa12coa,Anteiso-C17:0 CoA Anteisoheptadecanoyl-CoA in the cytosol. 14-methyl-hexa-decanoyl-ACP[acyl-carrier-protein] transferase (EC 2.3.1.180), encoded by M013TW_RS05975. MetaNetX MNXR53361.
- 2-methylbutanoyl-CoA(4-) + acyl carrier protein ⇌ 2-methylbutanoyl-ACP,2-methylbutyryl-ACP + CoA in the cytosol. 2-methylbutanoyl-CoA[acyl-carrier-protein] transferase (EC 2.3.1.180), encoded by M013TW_RS05975. MetaNetX MNXR53357.
- 12-methyl-tetra-decanoyl-ACP + CoA ⇌ acyl carrier protein + fa4coa,Anteiso-C15:0 CoA Anteisopentadecanoyl-CoA in the cytosol. 12-methyl-tetra-decanoyl-ACP[acyl-carrier-protein] transferase (EC 2.3.1.180), encoded by M013TW_RS05975. MetaNetX MNXR53360.
- acyl carrier protein + isobutyryl-CoA(4-) ⇌ 2-methylpropionyl-ACP,isobutyryl-ACP + CoA in the cytosol. 2-methylpropionyl-CoA[acyl-carrier-protein] transferase (EC 2.3.1.180), encoded by M013TW_RS05975. MetaNetX MNXR53359.
- 14-methyl-pentadecanoyl-ACP + CoA ⇌ acyl carrier protein + fa6coa,Iso-C16:0 CoA Isohexadecanoyl-CoA in the cytosol. 14-methyl-pentadecanoyl-ACP[acyl-carrier-protein] transferase (EC 2.3.1.180), encoded by M013TW_RS05975. MetaNetX MNXR53365.
- 15-methyl-hexa-decanoyl-ACP + CoA ⇌ acyl carrier protein + fa11coa, Iso-C17:0 CoA Isoheptadecanoyl-CoA in the cytosol. 15-methyl-hexa-decanoyl-ACP[acyl-carrier-protein] transferase (EC 2.3.1.180), encoded by M013TW_RS05975. MetaNetX MNXR53363.
- 13-methyl-tetra-decanoyl-ACP + CoA ⇌ acyl carrier protein + fa3coa,Iso-C15:0 CoA Isopentadecanoyl-CoA in the cytosol. 13-methyl-tetra-decanoyl-ACP[acyl-carrier-protein] transferase (EC 2.3.1.180), encoded by M013TW_RS05975. MetaNetX MNXR53362.
- 12-methyl-tridecanoyl-ACP + CoA ⇌ acyl carrier protein + fa1coa,Iso-C14:0 CoA Isotetradecanoyl-CoA in the cytosol. 12-methyl-tridecanoyl-ACP[acyl-carrier-protein] transferase (EC 2.3.1.180), encoded by M013TW_RS05975. MetaNetX MNXR53364.
- acyl carrier protein + Isovaleryl-CoA ⇌ 3-methylbutanoyl-ACP,isovaleryl-ACP + CoA in the cytosol. 3-methylbutanoyl-CoA[acyl-carrier-protein] transferase (EC 2.3.1.180), encoded by M013TW_RS05975. MetaNetX MNXR53358.
- CoA + Palmitoyl-ACP (n-C16:0ACP) ⇌ acyl carrier protein + Palmitoyl-CoA (n-C16:0CoA) in the cytosol. hexadecanoyl-ACP[acyl-carrier-protein] transferase (EC 2.3.1.180), encoded by M013TW_RS05975. MetaNetX MNXR78083.
- CoA + Octadecanoyl-ACP (n-C18:0ACP) ⇌ acyl carrier protein + Stearoyl-CoA (n-C18:0CoA) in the cytosol. stearyl-ACP[acyl-carrier-protein] transferase (EC 2.3.1.180), encoded by M013TW_RS05975. MetaNetX MNXR53368.
- CoA + Myristoyl-ACP (n-C14:0ACP) ⇌ acyl carrier protein + Tetradecanoyl-CoA (n-C14:0CoA) in the cytosol. tetradecanoyl-ACP[acyl-carrier-protein] transferase (EC 2.3.1.180), encoded by M013TW_RS05975. MetaNetX MNXR53366.
- 1-tetradecanoyl-sn-glycerol 3-phosphate + Tetradecanoyl-CoA (n-C14:0CoA) → CoA + 1,2-ditetradecanoyl-sn-glycerol 3-phosphate in the cytosol. myristoyl-1-acylglycerol-3-phosphate O-acyltransferase (EC 2.3.1.51), encoded by M013TW_RS08925. MetaNetX MNXR94333.
- CTP + H+ + 1,2-ditetradecanoyl-sn-glycerol 3-phosphate → CDP-1,2-ditetradecanoylglycerol + Diphosphate in the cytosol. CDP-diacylglycerol synthetase (n-C14:0) (EC 2.7.7.41), encoded by M013TW_RS06150. MetaNetX MNXR82152.
- CDP-1,2-ditetradecanoylglycerol + Glycerol 3-phosphate → CMP + H+ + Phosphatidylglycerophosphate (ditetradecanoyl, n-C14:0) in the cytosol. Phosphatidylglycerol synthase (n-C14:0) (EC 2.7.8.5), encoded by M013TW_RS06260. MetaNetX MNXR69693.
- 1-octadecanoyl-sn-glycerol 3-phosphate + Stearoyl-CoA (n-C18:0CoA) → CoA + 1,2-dioctadecanoyl-sn-glycerol 3-phosphate in the cytosol. stearoyl-1-acylglycerol-3-phosphate O-acyltransferase (EC 2.3.1.51), encoded by M013TW_RS08925. MetaNetX MNXR94334.
- CTP + H+ + 1,2-dioctadecanoyl-sn-glycerol 3-phosphate → CDP-1,2-dioctadecanoylglycerol + Diphosphate in the cytosol. CDP-diacylglycerol synthetase (n-C18:0) (EC 2.7.7.41), encoded by M013TW_RS06150. MetaNetX MNXR82154.
- CDP-1,2-dioctadecanoylglycerol + Glycerol 3-phosphate → CMP + H+ + Phosphatidylglycerophosphate (dioctadecanoyl, n-C18:0) in the cytosol. Phosphatidylglycerol synthase (n-C18:0) (EC 2.7.8.5), encoded by M013TW_RS06260. MetaNetX MNXR69698.
- H2O + Phosphatidylglycerophosphate (dioctadecanoyl, n-C18:0) → Phosphatidylglycerol (dioctadecanoyl, n-C18:0) + phosphate in the cytosol. phosphatidylglycerol phosphate phosphatase (n-C18:0) (EC 3.1.3.27), no gene assigned. MetaNetX MNXR69686.
- 2 Phosphatidylglycerol (dioctadecanoyl, n-C18:0) ⇌ cardiolipin (tetraoctadecanoyl, n-C18:0) + Glycerol in the cytosol. stearoyl-cardiolipin synthase (EC 2.7.8.-), encoded by M013TW_RS10560 or M013TW_RS06505. MetaNetX MNXR80555.
- 2 Phosphatidylglycerol (ditetradecanoyl, n-C14:0) ⇌ cardiolipin (tetratetradecanoyl, n-C14:0) + Glycerol in the cytosol. myristoyl-cardiolipin synthase (EC 2.7.8.-), encoded by M013TW_RS06505 or M013TW_RS10560. MetaNetX MNXR94338.
- 2 Phosphatidylglycerol (dihexadecanoyl, n-C16:0) ⇌ cardiolipin (tetrahexadecanoyl, n-C16:0) + Glycerol in the cytosol. palmitoyl-cardiolipin synthase (EC 2.7.8.-), encoded by M013TW_RS06505 or M013TW_RS10560. MetaNetX MNXR80553.
- 2 Phosphatidylglycerol (12-methyl-tetradecanoyl, anteiso-C15) ⇌ cardiolipin (12-methyl-tetradecanoyl, anteiso-C15) + Glycerol in the cytosol. anteisopentadecanoyl-cardiolipin synthase (EC 2.7.8.-), encoded by M013TW_RS10560 or M013TW_RS06505. MetaNetX MNXR80560.
- 2 Phosphatidylglycerol (14-methyl-hexadecanoyl, anteiso-C17) ⇌ cardiolipin (14-methyl-hexadecanoyl, anteiso-C17) + Glycerol in the cytosol. anteisoheptadecanoyl-cardiolipin synthase (EC 2.7.8.-), encoded by M013TW_RS06505 or M013TW_RS10560. MetaNetX MNXR80557.
- 2 Phosphatidylglycerol (12-methyltridecanoyl, iso-C14) ⇌ cardiolipin (12-methyl-tridecanoyl, iso-C14) + Glycerol in the cytosol. isotetradecanoyl-cardiolipin synthase (EC 2.7.8.-), encoded by M013TW_RS06505 or M013TW_RS10560. MetaNetX MNXR80558.
- 2 Phosphatidylglycerol (13-methyltetradecanoyl, iso-C15) ⇌ cardiolipin (13-methyl-tetradecanoyl, iso-C15) + Glycerol in the cytosol. isopentadecanoyl-cardiolipin synthase (EC 2.7.8.-), encoded by M013TW_RS06505 or M013TW_RS10560. MetaNetX MNXR80559.
- 2 Phosphatidylglycerol (14-methylpentadecanoyl, iso-C16) ⇌ cardiolipin (14-methyl-pentadecanoyl, iso-C16) + Glycerol in the cytosol. isohexadecanoyl-cardiolipin synthase (EC 2.7.8.-), encoded by M013TW_RS10560 or M013TW_RS06505. MetaNetX MNXR80561.
- 2 Phosphatidylglycerol (15-methyl-hexadecanoyl, iso-C17) ⇌ cardiolipin (15-methyl-hexadecanoyl, iso-C17) + Glycerol in the cytosol. isoheptadecanoyl-cardiolipin synthase (EC 2.7.8.-), encoded by M013TW_RS06505 or M013TW_RS10560. MetaNetX MNXR80556.
- ATP + Glycerol → ADP + Glycerol 3-phosphate + H+ in the cytosol. Glycerol Kinase (EC 2.7.1.30), encoded by M013TW_RS06345. Rhea 21647; KEGG R00847; MetaNetX MNXR100348.
- Dodecanoyl-ACP (n-C12:0ACP) + Glycerol 3-phosphate → 1-acyl-sn-glycerol 3-phosphate(2-) + acyl carrier protein in the cytosol. glycerol-3-phosphate acyltransferase (C12:0) (EC 2.3.1.15), encoded by M013TW_RS05970 and M013TW_RS06670. MetaNetX MNXR55513.
- 1-acyl-sn-glycerol 3-phosphate(2-) + Dodecanoyl-ACP (n-C12:0ACP) → acyl carrier protein + 1,2-didodecanoyl-sn-glycerol 3-phosphate in the cytosol. 1-tetradecanoyl-sn-glycerol 3-phosphate O-acyltransferase (n-C12:0) (EC 2.3.1.51), encoded by M013TW_RS08925. MetaNetX MNXR68311.
- CTP + H+ + 1,2-didodecanoyl-sn-glycerol 3-phosphate → CDP-1,2-didodecanoylglycerol + Diphosphate in the cytosol. CDP-diacylglycerol synthetase (n-C12:0) (EC 2.7.7.41), encoded by M013TW_RS06150. MetaNetX MNXR68647.
- CDP-1,2-didodecanoylglycerol + Glycerol 3-phosphate → CMP + H+ + Phosphatidylglycerophosphate (didodecanoyl, n-C12:0) in the cytosol. Phosphatidylglycerol synthase (n-C12:0) (EC 2.7.8.5), encoded by M013TW_RS06260. MetaNetX MNXR69692.
- 1-acyl-sn-glycerol 3-phosphate(2-) + H2O → laurate + Glycerol 3-phosphate + H+ in the cytosol. Lysophospholipase L1 (2-acylglycerophosphotidate, n-C12:0) (EC 3.1.1.5), encoded by M013TW_RS09125 or M013TW_RS06355. MetaNetX MNXR3269.
- Glycerol 3-phosphate + Myristoyl-ACP (n-C14:0ACP) → 1-tetradecanoyl-sn-glycerol 3-phosphate + acyl carrier protein in the cytosol. glycerol-3-phosphate acyltransferase (C14:0) (EC 2.3.1.15), encoded by M013TW_RS06670 and M013TW_RS05970. MetaNetX MNXR69065.
- 1-tetradecanoyl-sn-glycerol 3-phosphate + Myristoyl-ACP (n-C14:0ACP) → acyl carrier protein + 1,2-ditetradecanoyl-sn-glycerol 3-phosphate in the cytosol. 1-tetradecanoyl-sn-glycerol 3-phosphate O-acyltransferase (n-C14:0) (EC 2.3.1.51), encoded by M013TW_RS08925. MetaNetX MNXR81582.
- 1-tetradecanoyl-sn-glycerol 3-phosphate + H2O → Glycerol 3-phosphate + H+ + tetradecanoate (n-C14:0) in the cytosol. Lysophospholipase L1 (2-acylglycerophosphotidate, n-C14:0) (EC 3.1.1.5), encoded by M013TW_RS09125 or M013TW_RS06355. MetaNetX MNXR3270.
- Glycerol 3-phosphate + cis-tetradec-7-enoyl-[acyl-carrier protein] (n-C14:1) → 1-tetradec-7-enoyl-sn-glycerol 3-phosphate + acyl carrier protein in the cytosol. glycerol-3-phosphate acyltransferase (C14:1) (EC 2.3.1.15), encoded by M013TW_RS05970 and M013TW_RS06670. MetaNetX MNXR69066.
- 1-tetradec-7-enoyl-sn-glycerol 3-phosphate + cis-tetradec-7-enoyl-[acyl-carrier protein] (n-C14:1) → acyl carrier protein + 1,2-ditetradec-7-enoyl-sn-glycerol 3-phosphate in the cytosol. 1-tetradec-7-enoyl-sn-glycerol 3-phosphate O-acyltransferase (n-C14:1) (EC 2.3.1.51), encoded by M013TW_RS08925. MetaNetX MNXR68313.
- CTP + H+ + 1,2-ditetradec-7-enoyl-sn-glycerol 3-phosphate → CDP-1,2-ditetradec-7-enoylglycerol + Diphosphate in the cytosol. CDP-diacylglycerol synthetase (n-C14:1) (EC 2.7.7.41), encoded by M013TW_RS06150. MetaNetX MNXR68649.
- CDP-1,2-ditetradec-7-enoylglycerol + Glycerol 3-phosphate → CMP + H+ + Phosphatidylglycerophosphate (ditetradec-7-enoyl, n-C14:1) in the cytosol. Phosphatidylglycerol synthase (n-C14:1) (EC 2.7.8.5), encoded by M013TW_RS06260. MetaNetX MNXR69694.
- 1-tetradec-7-enoyl-sn-glycerol 3-phosphate + H2O → Glycerol 3-phosphate + H+ + tetradecenoate (n-C14:1) in the cytosol. Lysophospholipase L1 (2-acylglycerophosphotidate, n-C14:1) (EC 3.1.1.5), encoded by M013TW_RS06355 or M013TW_RS09125. MetaNetX MNXR69333.
- Glycerol 3-phosphate + Palmitoyl-ACP (n-C16:0ACP) → 1-hexadecanoyl-sn-glycerol 3-phosphate + acyl carrier protein in the cytosol. glycerol-3-phosphate acyltransferase (C16:0) (EC 2.3.1.15), encoded by M013TW_RS05970 and M013TW_RS06670. MetaNetX MNXR69067.
- 1-hexadecanoyl-sn-glycerol 3-phosphate + Palmitoyl-CoA (n-C16:0CoA) → CoA + 1,2-dihexadecanoyl-sn-glycerol 3-phosphate in the cytosol. palmitoyl-1-acylglycerol-3-phosphate O-acyltransferase (EC 2.3.1.51), encoded by M013TW_RS08925. MetaNetX MNXR94332.
- CTP + H+ + 1,2-dihexadecanoyl-sn-glycerol 3-phosphate → CDP-1,2-dihexadecanoylglycerol + Diphosphate in the cytosol. CDP-diacylglycerol synthetase (n-C16:0) (EC 2.7.7.41), encoded by M013TW_RS06150. MetaNetX MNXR82153.
- CDP-1,2-dihexadecanoylglycerol + Glycerol 3-phosphate → CMP + H+ + Phosphatidylglycerophosphate (dihexadecanoyl, n-C16:0) in the cytosol. Phosphatidylglycerol synthase (n-C16:0) (EC 2.7.8.5), encoded by M013TW_RS06260. MetaNetX MNXR69695.
- 1-hexadecanoyl-sn-glycerol 3-phosphate + Palmitoyl-ACP (n-C16:0ACP) → acyl carrier protein + 1,2-dihexadecanoyl-sn-glycerol 3-phosphate in the cytosol. 1-hexadecanoyl-sn-glycerol 3-phosphate O-acyltransferase (n-C16:0) (EC 2.3.1.51), encoded by M013TW_RS08925. MetaNetX MNXR81583.
- 1-hexadecanoyl-sn-glycerol 3-phosphate + H2O → Glycerol 3-phosphate + H+ + Hexadecanoate (n-C16:0) in the cytosol. Lysophospholipase L1 (2-acylglycerophosphotidate, n-C16:0) (EC 3.1.1.5), encoded by M013TW_RS09125 or M013TW_RS06355. MetaNetX MNXR69334.
- Glycerol 3-phosphate + cis-hexadec-9-enoyl-[acyl-carrier protein] (n-C16:1) → 1-hexadec-9-enoyl-sn-glycerol 3-phosphate + acyl carrier protein in the cytosol. glycerol-3-phosphate acyltransferase (C16:1) (EC 2.3.1.15), encoded by M013TW_RS06670 and M013TW_RS05970. MetaNetX MNXR82925.
- 1-hexadec-9-enoyl-sn-glycerol 3-phosphate + cis-hexadec-9-enoyl-[acyl-carrier protein] (n-C16:1) → acyl carrier protein + 1,2-dihexadec-9-enoyl-sn-glycerol 3-phosphate in the cytosol. 1-hexadec-7-enoyl-sn-glycerol 3-phosphate O-acyltransferase (n-C16:1) (EC 2.3.1.51), encoded by M013TW_RS08925. MetaNetX MNXR81585.
- CTP + H+ + 1,2-dihexadec-9-enoyl-sn-glycerol 3-phosphate → CDP-1,2-dihexadec-9-enoylglycerol + Diphosphate in the cytosol. CDP-diacylglycerol synthetase (n-C16:1) (EC 2.7.7.41), encoded by M013TW_RS06150. MetaNetX MNXR68652.
- CDP-1,2-dihexadec-9-enoylglycerol + Glycerol 3-phosphate → CMP + H+ + Phosphatidylglycerophosphate (dihexadec-9-enoyl, n-C16:1) in the cytosol. Phosphatidylglycerol synthase (n-C16:1) (EC 2.7.8.5), encoded by M013TW_RS06260. MetaNetX MNXR69697.
- 1-hexadec-9-enoyl-sn-glycerol 3-phosphate + H2O → Glycerol 3-phosphate + H+ + Hexadecenoate (n-C16:1) in the cytosol. Lysophospholipase L1 (2-acylglycerophosphotidate, n-C16:1) (EC 3.1.1.5), encoded by M013TW_RS06355 or M013TW_RS09125. MetaNetX MNXR80380.
- Glycerol 3-phosphate + Octadecanoyl-ACP (n-C18:0ACP) → 1-octadecanoyl-sn-glycerol 3-phosphate + acyl carrier protein in the cytosol. glycerol-3-phosphate acyltransferase (C18:0) (EC 2.3.1.15), encoded by M013TW_RS05970 and M013TW_RS06670. MetaNetX MNXR82926.
- 1-octadecanoyl-sn-glycerol 3-phosphate + Octadecanoyl-ACP (n-C18:0ACP) → acyl carrier protein + 1,2-dioctadecanoyl-sn-glycerol 3-phosphate in the cytosol. 1-octadecanoyl-sn-glycerol 3-phosphate O-acyltransferase (n-C18:0) (EC 2.3.1.51), encoded by M013TW_RS08925. MetaNetX MNXR81586.
- H2O + 1,2-dioctadecanoyl-sn-glycerol 3-phosphate → 1,2-Diacyl-sn-glycerol (dioctadecanoyl, n-C18:0) + phosphate in the cytosol. Phosphatidate phosphatase (n-C18:0) (EC 3.1.3.4), no gene assigned. MetaNetX MNXR94236.
- 1,2-Diacyl-sn-glycerol (dioctadecanoyl, n-C18:0) + ATP → ADP + H+ + 1,2-dioctadecanoyl-sn-glycerol 3-phosphate in the cytosol. diacylglycerol kinase (n-C18:0) (EC 2.7.1.107), encoded by M013TW_RS08125. MetaNetX MNXR94183.
- 1-octadecanoyl-sn-glycerol 3-phosphate + H2O → Glycerol 3-phosphate + H+ + octadecanoate (n-C18:0) in the cytosol. Lysophospholipase L1 (2-acylglycerophosphotidate, n-C18:0) (EC 3.1.1.5), encoded by M013TW_RS09125 or M013TW_RS06355. MetaNetX MNXR69336.
- Glycerol 3-phosphate + cis-octadec-11-enoyl-[acyl-carrier protein] (n-C18:1) → 1-octadec-11-enoyl-sn-glycerol 3-phosphate + acyl carrier protein in the cytosol. glycerol-3-phosphate acyltransferase (C18:1) (EC 2.3.1.15), encoded by M013TW_RS06670 and M013TW_RS05970. MetaNetX MNXR82928.
- 1-octadec-11-enoyl-sn-glycerol 3-phosphate + cis-octadec-11-enoyl-[acyl-carrier protein] (n-C18:1) → acyl carrier protein + 1,2-dioctadec-11-enoyl-sn-glycerol 3-phosphate in the cytosol. 1-octadec-7-enoyl-sn-glycerol 3-phosphate O-acyltransferase (n-C18:1) (EC 2.3.1.51), encoded by M013TW_RS08925. MetaNetX MNXR81588.
- CTP + H+ + 1,2-dioctadec-11-enoyl-sn-glycerol 3-phosphate → CDP-1,2-dioctadec-11-enoylglycerol + Diphosphate in the cytosol. CDP-diacylglycerol synthetase (n-C18:1) (EC 2.7.7.41), encoded by M013TW_RS06150. MetaNetX MNXR68654.
- CDP-1,2-dioctadec-11-enoylglycerol + Glycerol 3-phosphate → CMP + H+ + Phosphatidylglycerophosphate (dioctadec-11-enoyl, n-C18:1) in the cytosol. Phosphatidylglycerol synthase (n-C18:1) (EC 2.7.8.5), encoded by M013TW_RS06260. MetaNetX MNXR69699.
- 1-octadec-11-enoyl-sn-glycerol 3-phosphate + H2O → Glycerol 3-phosphate + H+ + octadecenoate (n-C18:1) in the cytosol. Lysophospholipase L1 (2-acylglycerophosphotidate, n-C18:1) (EC 3.1.1.5), encoded by M013TW_RS06355 or M013TW_RS09125. MetaNetX MNXR69337.
- fa4coa,Anteiso-C15:0 CoA Anteisopentadecanoyl-CoA + Glycerol 3-phosphate + H+ → 1-anteisopentadecanoyl-sn-glycerol 3-phosphate (12-methyl-tetradecanoyl, anteiso-C15) + CoA in the cytosol. anteisopentadecanoyl-glycerol-3-phosphate O-acyltransferase (EC 2.3.1.15), encoded by M013TW_RS06670 and M013TW_RS05970. MetaNetX MNXR28666.
- 1-anteisopentadecanoyl-sn-glycerol 3-phosphate (12-methyl-tetradecanoyl, anteiso-C15) + fa4coa,Anteiso-C15:0 CoA Anteisopentadecanoyl-CoA → CoA + H+ + 1,2-dianteisopentadecanoyl-sn-glycerol 3-phosphate (12-methyl-tetradecanoyl, anteiso-C15) in the cytosol. anteisopentadecanoyl-1-acylglycerol-3-phosphate O-acyltransferase (EC 2.3.1.51), encoded by M013TW_RS08925. MetaNetX MNXR28675.
- CTP + H+ + 1,2-dianteisopentadecanoyl-sn-glycerol 3-phosphate (12-methyl-tetradecanoyl, anteiso-C15) → CDP-1,2-dianteisopentadecanoylglycerol (12-methyl-tetradecanoyl, anteiso-C15) + Diphosphate in the cytosol. anteisopentadecanoyl-phosphatidate cytidylyltransferase (EC 2.7.7.41), encoded by M013TW_RS06150. MetaNetX MNXR80505.
- CDP-1,2-dianteisopentadecanoylglycerol (12-methyl-tetradecanoyl, anteiso-C15) + Glycerol 3-phosphate → CMP + H+ + Phosphatidylglycerophosphate (12-methyl-tetradecanoyl, anteiso-C15) in the cytosol. anteisopentadecanoyl-CDPdiacylglycerolsn-glycerol-3-phosphate 3-phosphatidyltransferase (EC 2.7.8.5), encoded by M013TW_RS06260. MetaNetX MNXR28720.
- fa12coa,Anteiso-C17:0 CoA Anteisoheptadecanoyl-CoA + Glycerol 3-phosphate → 1-anteisoheptadecanoyl-sn-glycerol 3-phosphate (14-methyl-hexadecanoyl, anteiso-C17) + CoA in the cytosol. anteisoheptadecanoyl-glycerol-3-phosphate O-acyltransferase (EC 2.3.1.15), encoded by M013TW_RS06670 and M013TW_RS05970. MetaNetX MNXR28663.
- 1-anteisoheptadecanoyl-sn-glycerol 3-phosphate (14-methyl-hexadecanoyl, anteiso-C17) + fa12coa,Anteiso-C17:0 CoA Anteisoheptadecanoyl-CoA → CoA + 1,2-dianteisoheptadecanoyl-sn-glycerol 3-phosphate (14-methyl-hexadecanoyl, anteiso-C17) in the cytosol. anteisoheptadecanoyl-1-acylglycerol-3-phosphate O-acyltransferase (EC 2.3.1.51), encoded by M013TW_RS08925. MetaNetX MNXR28671.
- CTP + H+ + 1,2-dianteisoheptadecanoyl-sn-glycerol 3-phosphate (14-methyl-hexadecanoyl, anteiso-C17) → CDP-1,2-dianteisoheptadecanoylglycerol (14-methyl-hexadecanoyl, anteiso-C17) + Diphosphate in the cytosol. anteisoheptadecanoyl-phosphatidate cytidylyltransferase (EC 2.7.7.41), encoded by M013TW_RS06150. MetaNetX MNXR80502.
- CDP-1,2-dianteisoheptadecanoylglycerol (14-methyl-hexadecanoyl, anteiso-C17) + Glycerol 3-phosphate → CMP + H+ + Phosphatidylglycerophosphate (14-methyl-hexadecanoyl, anteiso-C17) in the cytosol. anteisoheptadecanoyl-CDPdiacylglycerolsn-glycerol-3-phosphate 3-phosphatidyltransferase (EC 2.7.8.5), encoded by M013TW_RS06260. MetaNetX MNXR28717.
- H2O + Phosphatidylglycerophosphate (14-methyl-hexadecanoyl, anteiso-C17) → Phosphatidylglycerol (14-methyl-hexadecanoyl, anteiso-C17) + phosphate in the cytosol. anteisoheptadecanoyl-Phosphatidylglycerophosphate phosphohydrolase (EC 3.1.3.27), no gene assigned. MetaNetX MNXR28723.
- CDP-1,2-dianteisoheptadecanoylglycerol (14-methyl-hexadecanoyl, anteiso-C17) + L-serine → CMP + H+ + Phosphatidylserine (14-methyl-hexadecanoyl, anteiso-C17) in the cytosol. anteisoheptadecanoyl-CDPdiacylglycerol-serine O-phosphatidyltransferase (EC 2.7.8.8), no gene assigned. MetaNetX MNXR28684.
- H+ + Phosphatidylserine (14-methyl-hexadecanoyl, anteiso-C17) → CO2 + Phosphatidylethanolamine (14-methyl-hexadecanoyl, anteiso-C17) in the cytosol. anteisoheptadecanoyl-phosphatidylserine decarboxylase (EC 4.1.1.65), no gene assigned. MetaNetX MNXR28690.
- H2O + 1,2-dianteisoheptadecanoyl-sn-glycerol 3-phosphate (14-methyl-hexadecanoyl, anteiso-C17) → 1,2-Dianteisoheptadecanoyl-sn-glycerol + phosphate in the cytosol. anteisoheptadecanoyl-phosphatidic acid phosphatase (EC 3.1.3.4), no gene assigned. MetaNetX MNXR28696.
- 1,2-Dianteisoheptadecanoyl-sn-glycerol + UDPglucose ⇌ H+ + Monoglucosyl-1,2 dianteisoheptadecanoylglycerol + UDP in the cytosol. anteisoheptadecanoyl-UDP-glucosyltransferase (monoglucosyl), encoded by M013TW_RS04820. MetaNetX MNXR80529.
- Monoglucosyl-1,2 dianteisoheptadecanoylglycerol + UDPglucose ⇌ Diglucosyl-1,2 dianteisoheptadecanoylglycerol + H+ + UDP in the cytosol. anteisoheptadecanoyl-UDP-glucosyltransferase (diglucosyl), encoded by M013TW_RS04820. MetaNetX MNXR80520.
- 1,2-Dianteisoheptadecanoyl-sn-glycerol + ATP → ADP + H+ + 1,2-dianteisoheptadecanoyl-sn-glycerol 3-phosphate (14-methyl-hexadecanoyl, anteiso-C17) in the cytosol. anteisoheptadecanoyl-Diacylglycerol kinase (EC 2.7.1.107), encoded by M013TW_RS08125. MetaNetX MNXR28711.
- Glycerol 3-phosphate + H+ + fa1coa,Iso-C14:0 CoA Isotetradecanoyl-CoA → 1-isotetradecanoyl-sn-glycerol 3-phosphate (12-methyl-tridecanoyl, iso-C14) + CoA in the cytosol. isotetradecanoyl-glycerol-3-phosphate O-acyltransferase (EC 2.3.1.15), encoded by M013TW_RS05970 and M013TW_RS06670. MetaNetX MNXR28664.
- 1-isotetradecanoyl-sn-glycerol 3-phosphate (12-methyl-tridecanoyl, iso-C14) + fa1coa,Iso-C14:0 CoA Isotetradecanoyl-CoA → CoA + H+ + 1,2-diisotetradecanoyl-sn-glycerol 3-phosphate (12-methyl-tridecanoyl, iso-C14) in the cytosol. isotetradecanoyl-1-acylglycerol-3-phosphate O-acyltransferase (EC 2.3.1.51), encoded by M013TW_RS08925. MetaNetX MNXR28673.
- CTP + H+ + 1,2-diisotetradecanoyl-sn-glycerol 3-phosphate (12-methyl-tridecanoyl, iso-C14) → CDP-1,2-diisotetradecanoylglycerol (12-methyl-tridecanoyl, iso-C14) + Diphosphate in the cytosol. isotetradecanoyl-phosphatidate cytidylyltransferase (EC 2.7.7.41), encoded by M013TW_RS06150. MetaNetX MNXR80503.